AGORA2 Escherichia coli KTE102: Sulfur metabolism
Organism: Escherichia coli KTE102
13 reactions and 22 genes.

- S-Alkyl-L-cysteine S-oxide ⇌ 2-aminoacrylic acid + Alkyl sulfenate in the cytosol. S-Alkyl-L-cysteine S-oxide alkyl-sulfenate-lyase, encoded by WP_016245093.1 or A1WO_RS01400.
- Menaquinol 8 + Phosphoadenosine phosphosulfate → 2 H+ + Menaquinone 8 + adenosine 3,5-bismonophosphate(4-) + Sulfite in the cytosol. Adenosine phosphosulfate reductase (Menaquinol) (EC 1.8.4.8), encoded by 1182701.3.4323_12.peg.
- Phosphoadenosine phosphosulfate + UDP-N-acetyl-D-galactosamine 4-sulfate ⇌ H+ + adenosine 3,5-bismonophosphate(4-) + UDP-N-acetyl-D-galactosamine 4,6-bissulfate in the cytosol. 3-Phosphoadenylylsulfate:UDP-N-acetyl-D-galactosamine-4-sulfate 6-sulfotransferase, encoded by WP_050488545.1.
- 5 H+ + 3 NADPH + Sulfite → 3 H2O + Hydrogen sulfide + 3 NADP+ in the cytosol. sulfite reductase (NADPH2) (EC 1.8.1.2), encoded by 1182701.3.4324_14.peg or 1182701.3.4325_15.peg.
- 2 Reduced glutathione + thiosulfate(2-) ⇌ Oxidized glutathione + Hydrogen sulfide + Sulfite in the cytosol. Thiosulfate thiol sulfurtransferase, encoded by WP_000144563.1. MetaNetX MNXR84885.
- hydrogen cyanide + thiosulfate(2-) ⇌ H+ + Sulfite + thiocyanate in the cytosol. Thiosulfate Sulfurtransferase (EC 2.8.1.1), encoded by A1WO_RS21260. MetaNetX MNXR68599.
- 2 Aryl thiol + Hydroperoxide ⇌ H2O + alcohol + Oxidized thiol-containing reductant (R-S-S-R) in the cytosol. thiol-containing-reductant:hydroperoxide oxidoreductase, encoded by WP_001068682.1.
- H2O + S-Methyl-3-phospho-1-thio-D-glycerate ⇌ H+ + S-Methyl-1-thio-D-glycerate + phosphate in the cytosol. S-Methyl-3-phospho-1-thio-D-glycerate phosphohydrolase, encoded by A1WO_RS21455 or WP_001031715.1.
- ATP + GTP + H2O + sulfate → 5-adenylyl sulfate(2-) + GDP + phosphate + Diphosphate in the cytosol. Sulfate adenyltransferase (EC 2.7.7.4), encoded by (A1WO_RS02430 or WP_000372392.1) and A1WO_RS02435. MetaNetX MNXR69878.
- 2-Oxoglutarate + O2 + Taurine → Aminoacetaldehyde + CO2 + H+ + Sulfite + Succinate in the cytosol. Taurine dioxygenase (EC 1.14.11.17), encoded by A1WO_RS14500. MetaNetX MNXR69939.
- Reduced FMN + O2 + Taurine → Aminoacetaldehyde + FMN + H2O + H+ + Sulfite in the cytosol. FMN-dependent monooxygenase taurine, encoded by A1WO_RS26570 or A1WO_RS0123790 or WP_016244473.1. MetaNetX MNXR82821.
- H2O + Phosphoadenosine phosphosulfate + Reduced thioredoxin → AMP + 2 H+ + phosphate + Sulfite + Oxidized thioredoxin in the cytosol. AMP,sulfite:thioredoxin-disulfide oxidoreductase(adenosine-5-phosphosulfate-forming) (EC 1.8.4.10), encoded by A1WO_RS02375 and unknown gene. MetaNetX MNXR81713.
- H+ + NADPH + Oxidized thioredoxin ⇌ NADP+ + Reduced thioredoxin in the cytosol. Thioredoxin reductase (EC 1.8.1.9), encoded by WP_000537418.1 or A1WO_RS11850 or WP_001177183.1. MetaNetX MNXR84310.